AGORA2 Paenibacillus sp GM2: Exchange/demand reaction
Organism: Paenibacillus sp GM2
139 reactions and 116 genes.
Reactions are grouped by the subsystem they have in other AGORA2 strains.

reaction | equation | compartment | EC | gene rule | PMID
DM_atp_c_: Demand for ATP, Cytosolic | ATP + H2O → ADP + H+ + phosphate | cytoplasm | - | - | -
dreplication: DNA replication | → DNA replication | cytoplasm | - | ((BN1360_RS13615 or BN1360_RS13025) and BN1360_RS15055 and BN1360_RS03940 and (BN1360_RS20495 or BN1360_RS03700) and BN1360_RS20675 and BN1360_RS20680 and (BN1360_RS04055 or BN1360_RS11325) and BN1360_RS00415 and BN1360_RS22545 and BN1360_RS03905 and BN1360_RS03830 and BN1360_RS21300 and BN1360_RS01230 and BN1360_RS03935 and BN1360_RS03915 and BN1360_RS14915) or BN1360_RS22265 or BN1360_RS15305 | -
pbiosynthesis: Protein biosynthesis | → Protein biosynthesis | cytoplasm | - | (BN1360_RS22275 and BN1360_RS06680 and BN1360_RS01315 and BN1360_RS06620 and (BN1360_RS23670 or BN1360_RS18020) and BN1360_RS14940 and BN1360_RS22280 and BN1360_RS01325 and BN1360_RS06715 and BN1360_RS15260 and BN1360_RS14995 and BN1360_RS06565 and BN1360_RS06475 and BN1360_RS04050 and BN1360_RS06665 and BN1360_RS12120 and BN1360_RS06530 and BN1360_RS12115 and BN1360_RS06675 and BN1360_RS04060 and BN1360_RS06745 and BN1360_RS03960 and BN1360_RS06595 and BN1360_RS06535 and BN1360_RS10465 and BN1360_RS06720 and BN1360_RS06600 and BN1360_RS06625 and BN1360_RS06650 and BN1360_RS20190 and BN1360_RS01175 and BN1360_RS21525 and (BN1360_RS14230 or BN1360_RS25720) and BN1360_RS06570 and BN1360_RS06610 and BN1360_RS21970 and BN1360_RS21055 and BN1360_RS22330 and BN1360_RS06655 and BN1360_RS02480 and BN1360_RS03560 and BN1360_RS02475 and BN1360_RS06750 and BN1360_RS06730 and BN1360_RS12245 and BN1360_RS22540 and BN1360_RS01410 and BN1360_RS21250 and BN1360_RS06645 and BN1360_RS06585 and BN1360_RS06490 and BN1360_RS06710 and BN1360_RS02470 and BN1360_RS00655 and BN1360_RS10525 and BN1360_RS06670 and BN1360_RS15355 and BN1360_RS06635 and BN1360_RS06630 and BN1360_RS14865 and BN1360_RS22580 and BN1360_RS10460 and (BN1360_RS01130 or BN1360_RS13070) and BN1360_RS12240 and BN1360_RS06605 and BN1360_RS06660 and BN1360_RS21290 and BN1360_RS04115 and (BN1360_RS12365 or BN1360_RS02970) and BN1360_RS06640 and (BN1360_RS25825 or BN1360_RS25715) and BN1360_RS06615 and (BN1360_RS01010 or BN1360_RS20590) and BN1360_RS06590) or BN1360_RS06540 or BN1360_RS11990 or BN1360_RS06560 or BN1360_RS03645 or BN1360_RS06525 | -
rtranscription: RNA transcription | → RNA transcription | cytoplasm | - | BN1360_RS03965 and BN1360_RS04140 and BN1360_RS14905 and (BN1360_RS06555 or BN1360_RS06550) and (BN1360_RS06555 or BN1360_RS06550) and BN1360_RS06725 and (BN1360_RS22260 or BN1360_RS16825) and BN1360_RS15315 and BN1360_RS04145 | -
Boundary reactions, cytoplasm, leaves the system: 5-Methylthio-D-ribose; Hydroquinone; teichuronic acid (GlcA + GalNac, 45 repeating unit).
Boundary reactions, cytoplasm, both ways: 4,5-dihydroxy-2,3-pentanedione; Produced biomass; Peptidoglycan polymer (n-1 subunits).
Boundary reactions, extracellular, both ways: 1,2-Diacyl-sn-glycerol (dioctadecanoyl, n-C18:0); Acetate; Acetaldehyde; N-acetyl-D-glucosamine; Adenosine; Adenosylcobalamin; D-Alanyl-D-alanine; L-alanyl-L-aspartate; L-alanyl-L-glutamine; L-alanyl-L-glutamate; L-alanylglycine; L-alanyl-L-histidine; L-alanyl-L-leucine; L-alanyl-L-threonine; Allantoin; L-arabinose; Arbutin; Arsenobetaine; Biotin; benzoate; Benzamide; calcium(2+); Cob(I)alamin; Cob(II)alamin; Cadmium; cellobiose; L-cysteinylglycine; Citrate; Chloride; Carbon dioxide; Co2+; cytosine; crotonobetaine; Cu2+; L-cysteine; Cytidine; 2-deoxyadenosine; Deoxycytidine; Dextrin; Deoxyguanosine; Deoxyinosine; Deoxyuridine; Ethanolamine; Ethanol; Fe2+; Fe3+; Ferrichrome; Formate; D-Fructose; Fumarate; D-Galactose; D-Galactarate; galactitol; D-Glucosamine; gamma-butyrobetaine; glycolaldehyde; D-glucose; D-gluconate; D-glucarate(2-); L-glutamine; Glycyl-L-asparagine; Glycyl-L-aspartate; glycine betaine; Glycerol; Glycerol 3-phosphate; Gly-Cys; Glycyl-L-glutamine; Glycyl-L-glutamate; Glycylleucine; Glycyl-L-methionine; Glycylphenylalanine; Glycylproline; Glycyl-L-tyrosine; proton; Water; Hg2+; L-isoleucine; Inosine; potassium; Lactose; L-lysine; Maltose; Maltohexaose; maltotriose; D-Mannose; mannotriose (beta-1,4); D-Methionine; L-methionine; L-methionyl-L-alanine; L-methionine-R-sulfoxide; L-Methionine Sulfoxide; magnesium; Mn2+; D-Mannitol; Nitrous oxide; Sodium; Ammonium; nickel; Nitric oxide; Nitrite; Nitrate; O2; Lead; L-phenylalanine; Protoheme; hydrogenphosphate; Diphosphate; Phosphonate; L-proline; Putrescine; Riboflavin; Salicin; D-glucitol; Siroheme; sulfate; Spermidine; Succinate; Sucrose; Thiamin; Thymidine; Trehalose; L-tryptophan; thiosulfate(2-); uracil; Uridine; L-valine; Xanthine; aldehydo-D-xylose; Zinc.